Nicotine degradation in Parabacteroides distasonis CL09T03C24
Subsystem of AGORA2 Parabacteroides distasonis CL09T03C24, a genome-scale metabolic model of Parabacteroides distasonis CL09T03C24, version 2.01. It holds 3 reactions and 3 genes.
Reactions are grouped by the subsystem they have in other AGORA2 strains.

reaction | equation | compartment | EC | gene rule | PMID
DHPONHL: 2,6-dihydroxypseudooxynicotine hydrolase | 2,6-Dihydroxypseudooxynicotine + H2O ⇌ 2,6-Dihydroxypyridine + 4-Methylaminobutyrate + H+ | cytoplasm | - | HMPREF1059_RS00970 | -
DMMPL: 2,3-Dimethylmalate pyruvate-lyase | 2,3-Dimethylmalate ⇌ Propionate + Pyruvate | cytoplasm | - | WP_005856861.1 | -
MACNTDI: Methylitaconate delta2-delta3-isomerase | Methylitaconate ⇌ 2,3-Dimethylmaleate | cytoplasm | - | WP_008778142.1 | -